104628.50 (emmamglass/ProbioticsAndWomensHealth): Glutathione metabolism
Organism: Helicobacter suis
10 reactions and 6 genes.
The model file names no subsystems; reactions are grouped by the subsystem or pathway that their identifiers have in BiGG, VMH, KEGG or MetaCyc, so a group may be only a fragment of its pathway.
Identifiers like hhm:BN341_13130 are KEGG genes, often of other species, which seem to stand in for this genome's matching genes.

1. Isocitrate Dehydrogenase (Nadp+) (rxn33806_c), EC 1.1.1.42
   NADP + Isocitrate -> NADPH + CO2 + 2-Oxoglutarate  (cytosol)
   Genes: hhm:BN341_13130

2. (5-Glutamyl)-peptide:amino-acid 5-glutamyltransferase (rxn11997_c), EC 2.3.2.2
   R-S-Glutathione + H2O <-> R-S-Cysteinylglycine + L-Glutamate  (cytosol)
   Genes: hhm:BN341_4310

3. Glutathione Gamma-Glutamylaminopeptidase (rxn33431_c), EC 2.3.2.2, 3.4.19.13
   H2O + GSH <-> L-Glutamate + Cys-Gly  (cytosol)
   Genes: hhm:BN341_4310

4. L-cysteinylglycine dipeptidase (rxn32991_c), EC 3.4.11.1, 3.4.11.2, 3.4.11.23
   Cys-Gly + H2O <-> Glycine + L-Cysteine  (cytosol)
   Genes: hbi:HBZC1_03360

5. Cytosol Aminopeptidase (rxn31689_c), EC 3.4.11.1, 3.4.11.2, 3.4.11.23
   R-S-Cysteinylglycine + H2O <-> Glycine + R-S-Alanine  (cytosol)
   Genes: hbi:HBZC1_03360

6. Glutathione:L-Amino-Acid 5-Glutamyltransferase (rxn05952_c), EC 2.3.2.2
   L-Amino acid + GSH <-> (5-L-Glutamyl)-L-amino acid + Cys-Gly  (cytosol)
   Genes: hhm:BN341_4310

7. S-adenosylmethioninamine:cadaverine 3-aminopropyltransferase (rxn12049_c), EC 2.5.1.16
   Cadaverine + S-Adenosylmethioninamine <-> Aminopropylcadaverine + H+ + 5-Methylthioadenosine  (cytosol)
   Genes: hbi:HBZC1_08070

8. Glutathione Reductase (Nadph) (rxn32133_c), EC 1.6.4.2, 1.8.1.7
   Oxidized glutathione + NADPH + H+ <-> NADP + 2 GSH  (cytosol)
   Genes: llm:llmg_2331

9. gamma-L-Glutamyl-L-cysteinyl-glycine:spermidine ligase (ADP-forming) (rxn01403_c), EC 6.3.1.8, 6.3.1.9
   ATP + GSH + Spermidine -> Glutathionylspermidine + ADP + Phosphate + H+  (cytosol)
   Genes: gni:GNIT_0241

10. gamma-L-Glutamyl-L-cysteinyl-glycine:spermidine amidase (rxn01404_c), EC 3.5.1.-, 3.5.1.78
   H2O + Glutathionylspermidine <-> GSH + Spermidine  (cytosol)
   Genes: gni:GNIT_0241